AGORA 1.03 Prevotella timonensis CRIS 5C-B1: Lysine metabolism
Organism: Prevotella timonensis CRIS 5C-B1
6 reactions and 2 genes.

- LL-2,6-Diaminoheptanedioate + 2-Oxoglutarate <-> L-glutamate(1-) + H2O + H+ + 2,3,4,5-Tetrahydrodipicolinate in the cytosol. L,L-diaminopimelate aminotransferase, no gene assigned.
- 2,3-Dihydrodipicolinate + H+ + NADPH <-> NADP+ + 2,3,4,5-Tetrahydrodipicolinate in the cytosol. Dihydrodipicolinate reductase (NADPH), reversible, no gene assigned.
- N2-Acetyl-L-aminoadipyl-delta-phosphate + NADPH -> N2-Acetyl-L-aminoadipate semialdehyde + NADP+ + phosphate in the cytosol. Lysine biosynthesis AAA pathway 2/AcetylCoA to Lysine, encoded by g.2933.peg.794.
- LL-2,6-Diaminoheptanedioate <-> meso-2,6-Diaminoheptanedioate in the cytosol. diaminopimelate epimerase (EC 5.1.1.7), no gene assigned.
- meso-2,6-Diaminoheptanedioate + H+ -> CO2 + L-lysinium(1+) in the cytosol. diaminopimelate decarboxylase (EC 4.1.1.20), encoded by g.2933.peg.1183.
- L-2-Amino-6-oxopimelate -> H2O + H+ + 2,3,4,5-Tetrahydrodipicolinate in the cytosol. L-2-Amino-6-oxopimelate conversion to 2,3,4,5-Tetrahydrodipicolinate (spontaneous), encoded by unknown gene.